AGORA2 Bifidobacterium breve JCM 7017: Aminosugar metabolism
Organism: Bifidobacterium breve JCM 7017
15 reactions and 18 genes.

reaction | equation | compartment | EC | gene rule | PMID
AHEXASE3: Hexosaminidase | N,N-diacetylchitobiose + H2O <-> 2 N-acetyl-D-glucosamine | cytosol | 3.2.1.52 | B7017_RS03405 or B7017_RS07625 | -
ACGAM2E: N-Acetylglucosamine 2-Epimerase | N-acetyl-D-glucosamine <-> N-acetyl-D-mannosamine | cytosol | 5.1.3.8 | B7017_RS05585 | -
AMANK: N-Acetyl-D-Mannosamine Kinase | N-acetyl-D-mannosamine + ATP -> N-acetyl-D-mannosamine 6-phosphate(2-) + ADP + H+ | cytosol | 2.7.1.60 | B7017_RS00815 | -
AMANAPEr: N-acetylmannosamine 6-phosphate epimerase | N-acetyl-D-mannosamine 6-phosphate(2-) <-> N-acetyl-D-glucosamine 6-phosphate(2-) | cytosol | 5.1.3.9 | B7017_RS00820 | -
AGDC: N-Acetylglucosamine-6-Phosphate Deacetylase | N-acetyl-D-glucosamine 6-phosphate(2-) + H2O -> Acetate + D-Glucosamine 6-phosphate | cytosol | 3.5.1.25 | B7017_RS06105 or B7017_RS09790 or B7017_RS04095 | -
G6PDA: Glucosamine-6-Phosphate Deaminase | D-Glucosamine 6-phosphate + H2O -> D-Fructose 6-phosphate + Ammonium | cytosol | 3.5.99.6 | B7017_RS04100 or B7017_RS06110 or B7017_RS00855 | -
GF6PTA: Glutamine-Fructose-6-Phosphate Transaminase | D-Fructose 6-phosphate + L-glutamine -> D-Glucosamine 6-phosphate + L-glutamate | cytosol | 2.6.1.16 | B7017_RS02370 | -
HEX11: hexokinase (D-galactosamine:ATP) | ATP + D-Galactosamine -> ADP + D-galactosamine-6-phosphate | cytosol | - | - | -
GALAM6PDA: Galactosamine-6-phosphate deaminase | D-galactosamine-6-phosphate + H2O -> Ammonium + D-Tagatose 6-phosphate | cytosol | - | - | -
UAGDP: UDP-N-Acetylglucosamine Diphosphorylase | N-Acetyl-D-glucosamine 1-phosphate + H+ + UTP -> Diphosphate + UDP-N-acetyl-alpha-D-glucosamine(2-) | cytosol | 2.7.7.23 | B7017_RS03765 and B7017_RS03765 | -
UAG2E: UDP-N-acetylglucosamine 2-epimerase | UDP-N-acetyl-alpha-D-glucosamine(2-) <-> UDP-N-acetyl-D-mannosamine | cytosol | 5.1.3.14 | - | -
UACMAMAT: beta-1,4-N-acetylmannosaminyltransferase | UDP-N-acetyl-D-mannosamine + Undecaprenyl diphospho N-acetyl-glucosamine <-> N-Acetyl-beta-D-mannosaminyl-1,4-N-acetyl-D- glucosaminyldiphosphoundecaprenol + H+ + UDP | cytosol | 2.4.1.187 | - | -
UAG4E: UDP-N-Acetylglucosamine 4-Epimerase | UDP-N-acetyl-alpha-D-glucosamine(2-) <-> UDP-N-acetyl-D-galactosamine(2-) | cytosol | 5.1.3.7 | B7017_RS00220 or B7017_RS07780 or B7017_RS08925 | -
UAGCVT_r: UDP-N-acetylglucosamine 1-carboxyvinyltransferase (EC 2.5.1.7) | Phosphoenolpyruvate + UDP-N-acetyl-alpha-D-glucosamine(2-) <-> phosphate + UDP-N-acetyl-3-O-(1-carboxyvinyl)-D-glucosamine | cytosol | 2.5.1.7 | B7017_RS08680 | -
UDPGALM: UDPgalactopyranose mutase | UDP-D-galactose(2-) -> UDP-D-galacto-1,4-furanose | cytosol | 5.4.99.9 | B7017_RS08815 | -

Genes: B7017_RS05585, B7017_RS06105, B7017_RS09790, B7017_RS04095, B7017_RS03405, B7017_RS07625, B7017_RS00820, B7017_RS00815, B7017_RS04100, B7017_RS06110, B7017_RS00855, B7017_RS02370, B7017_RS00220, B7017_RS07780, B7017_RS08925, B7017_RS08680, B7017_RS03765, B7017_RS08815